Organism: Bos taurus
Category: Metabolite Pathway / Metabolic
Propagated by homology from SMP0020657

## Summary
A triglyceride (TG, triacylglycerol, TAG, or triacylglyceride) is an ester derived from glycerol and three fatty acids. Triglycerides are the main constituents of body fat in humans and other animals, as well as vegetable fat. They are also present in the blood to enable the bidirectional transference of adipose fat and blood glucose from the liver, and are a major component of human skin oils. (Wikipedia) De novo biosynthesis of triglycerides is also known as the phosphatidic acid pathway, and it is mainly associated with the liver and adipose tissue. All membrane-localized enzymes are coloured dark green in the image. First, dihydroxyacetone phosphate (or glycerone phosphate) from glycolysis is used by the cytosolic enzyme glycerol-3-phosphate dehydrogenase [NAD(+)] to synthesize sn-glycerol 3-phosphate. Second, the mitochondrial outer membrane enzyme glycerol-3-phosphate acyltransferase esterifies an acyl-group to the sn-1 position of sn-glycerol 3-phosphate to form 1-acyl-sn-glycerol 3-phosphate (lysophosphatidic acid or LPA). The next three steps are localized to the endoplasmic reticulum membrane. The enzyme 1-acyl-sn-glycerol-3-phosphate acyltransferase converts LPA into phosphatidic acid (1,2-diacyl-sn-glycerol 3-phosphate) by esterifying an acyl-group to the sn-2 position of the glycerol backbone. Next, magnesium-dependent phosphatidate phosphatase catalyzes the conversion of phosphatidic acid into diacylglycerol. Last, the enzyme diacylglycerol O-acyltransferase synthesizes triacylglycerol from diacylglycerol and a fatty acyl-CoA.

## Proteins
Glycerol-3-phosphate dehydrogenase [NAD(+)], cytoplasmic (GPD1, Q5EA88)

## Metabolites
Clupanodonoyl-CoA; Coenzyme A; DG(14:1(9Z)/14:0/0:0); Dihydroxyacetone phosphate; Glycerol 3-phosphate; Hydrogen Ion; LysoPA(14:1(9Z)/0:0); Myristoleoyl-CoA; NAD; NADH; PA(14:1(9Z)/14:0); Phosphate; Tetradecanoyl-CoA ; TG(14:1(9Z)/14:0/22:5(7Z,10Z,13Z,16Z,19Z)); Water

## Reactions among these elements
1. Dihydroxyacetone phosphate + NADH => Glycerol 3-phosphate + NAD; catalysed by Glycerol-3-phosphate dehydrogenase [NAD(+)], cytoplasmic (GPD1)
2. Myristoleoyl-CoA + Glycerol 3-phosphate => Coenzyme A + LysoPA(14:1(9Z)/0:0); catalysed by Glycerol-3-phosphate acyltransferase (GNPAT)
3. LysoPA(14:1(9Z)/0:0) + Tetradecanoyl-CoA  => Coenzyme A + PA(14:1(9Z)/14:0); catalysed by 1-Acyl-sn-glycerol-3-phosphate acyltransferase
4. PA(14:1(9Z)/14:0) + Water => DG(14:1(9Z)/14:0/0:0) + Phosphate; catalysed by Phosphatidate phosphatase
5. DG(14:1(9Z)/14:0/0:0) + Clupanodonoyl-CoA => TG(14:1(9Z)/14:0/22:5(7Z,10Z,13Z,16Z,19Z)) + Coenzyme A; catalysed by Diacylglycerol O-acyltransferase

## References
PMID 16305752, PMID 16276094, PMID 11860120, PMID 19393038, PMID 11827942, PMID 12077321

Pathway: De Novo Triacylglycerol Biosynthesis TG(14:1(9Z)/14:0/22:5(7Z,10Z,13Z,16Z,19Z)) (SMP0154182)